A KEGG organism pathway
Organism: Mucilaginibacter sp. 21P (Prokaryotes > Bacteria > Bacteroidota > Mucilaginibacter)
Projected from a reference pathway through KEGG orthologs, so not all of it need apply to this organism.
Only part of this genome's gene assignments is listed here.

[Reactions]
(R)-Methylmalonyl-CoA <=> Succinyl-CoA (R00833, EC 5.4.99.2). Catalysed by methylmalonyl-CoA mutase, C-terminal domain: INP83_02725.
Propanoyl-CoA <=> Propionyladenylate. Propionyladenylate + CoA <=> AMP + Propanoyl-CoA (R00926, EC 6.2.1.1). Catalysed by acetyl-CoA synthetase: acs (INP83_20445).
Propionyladenylate <=> Propanoate. ATP + Propanoate <=> Diphosphate + Propionyladenylate (R01354, EC 6.2.1.1). Catalysed by acetyl-CoA synthetase: acs.
Enzyme N6-(dihydrolipoyl)lysine => Enzyme N6-(lipoyl)lysine. Enzyme N6-(dihydrolipoyl)lysine + NAD+ <=> Enzyme N6-(lipoyl)lysine + NADH + H+ (R07618, EC 1.8.1.4). Catalysed by dihydrolipoyl dehydrogenase: lpdA (INP83_08225), lpdA (INP83_17035).
Acetyl-CoA => Malonyl-CoA. ATP + Acetyl-CoA + HCO3- <=> ADP + Orthophosphate + Malonyl-CoA (R00742, EC 6.4.1.2). Catalysed by acetyl-CoA carboxylase, biotin carboxylase subunit: accC (INP83_05115), accC (INP83_17610); acetyl-CoA carboxylase biotin carboxyl carrier protein: accB (INP83_05120).
Succinate <=> Succinyl-CoA. ATP + Succinate + CoA <=> ADP + Orthophosphate + Succinyl-CoA (R00405, EC 6.2.1.5). Catalysed by succinyl-CoA synthetase alpha subunit: sucD (INP83_08610); succinyl-CoA synthetase beta subunit: sucC (INP83_15495).

Name of this pathway: Propanoate metabolism - Mucilaginibacter sp. 21P
KEGG pathway mug00640
Class: Metabolism > Carbohydrate metabolism
